sf301 (PaulineGHG/aucomana): GDP-L-fucose biosynthesis I (from GDP-D-mannose)
Organism: an organism or community that the file does not name
3 reactions and 3 genes.

reaction | equation | compartment | EC | gene rule | PMID
GDP-D-mannose dehydratase | GDP-α-D-mannose -> GDP-4-dehydro-α-D-rhamnose + H2O | cytosol | - | SF2116 | -
rxn04865 | GDP-4-dehydro-α-D-rhamnose -> GDP-4-dehydro-6-deoxy-β-L-galactose | cytosol | - | (SF2115) or (SF2114) | -
FCLREDUCT-RXN | GDP-4-dehydro-6-deoxy-β-L-galactose + NADPH + H+ -> GDP-β-L-fucose + NADP+ | cytosol | - | (SF2115) or (SF2114) | -